Alternate Carbon Metabolism in Cupriavidus metallidurans CH34
Subsystem of KBase model GCF_000196015.1, a genome-scale metabolic model of Cupriavidus metallidurans CH34. It holds 4 reactions and 5 genes.
The model file names no subsystems; reactions are grouped by the subsystem or pathway that their identifiers have in BiGG, VMH, KEGG or MetaCyc, so a group may be only a fragment of its pathway.

reaction | equation | compartment | EC | gene rule | PMID
rxn12500_c0: Tricarballylate oxidase | Ubiquinone-8 + tricarballylate <-> cis-Aconitate + Ubiquinol-8 | cytosol | - | RMET_RS21755 and RMET_RS21760 | -
rxn08655_c0: Glycolate oxidase | Glycolate + Ubiquinone-8 <-> Glyoxalate + Ubiquinol-8 | cytosol | - | RMET_RS14675 and RMET_RS14680 and RMET_RS14665 | -
rxn08656_c0: Glycolate oxidase | Glycolate + Menaquinone 8 -> Glyoxalate + Menaquinol 8 | cytosol | - | RMET_RS14675 and RMET_RS14680 and RMET_RS14665 | -
rxn08657_c0: Glycolate oxidase | Glycolate + 2-Demethylmenaquinone 8 -> Glyoxalate + 2-Demethylmenaquinol 8 | cytosol | - | RMET_RS14675 and RMET_RS14680 and RMET_RS14665 | -